Histidine metabolism in Clostridium saccharolyticum WM1
Subsystem of EMBL GEMs Clostridium saccharolyticum WM1, a genome-scale metabolic model of Clostridium saccharolyticum WM1. It holds 12 reactions and 14 genes.
The model file names no subsystems; reactions are grouped by the subsystem or pathway that their identifiers have in BiGG, VMH, KEGG or MetaCyc, so a group may be only a fragment of its pathway.

1. Allantoate amidinohydrolase  reversible, EC 3.5.3.4
   Allantoate + H2O <-> (-)-Ureidoglycolate + Urea  (cytosol)

2. N-Formyl-L-glutamate amidohydrolase, EC 3.5.1.68
   H2O + N-Formyl-L-glutamate -> Formate + L-Glutamate + 2 H+  (cytosol)
   Genes: WP_013273755.1

3. Histidinol-phosphate transaminase, EC 2.6.1.9
   L-Glutamate + 3-(Imidazol-4-yl)-2-oxopropyl phosphate -> 2-Oxoglutarate + L-Histidinol phosphate  (cytosol)
   Genes: WP_013271960.1 or WP_013272715.1

4. Histidinol-phosphatase, EC 3.1.3.15
   H2O + L-Histidinol phosphate -> L-Histidinol + Phosphate  (cytosol)
   Genes: WP_013271202.1 or WP_013271544.1

5. Histidinol dehydrogenase, EC 1.1.1.23
   H2O + L-Histidinol + 2 NAD+ -> 3 H+ + L-Histidine + 2 NADH  (cytosol)
   Genes: WP_013272646.1

6. Phosphoribosylpyrophosphate synthetase, EC 2.7.6.1
   ATP + Alpha-D-Ribose 5-phosphate <-> AMP + H+ + 5-Phospho-alpha-D-ribose 1-diphosphate  (cytosol)
   Genes: WP_013270858.1 or WP_013272765.1

7. ATP phosphoribosyltransferase, EC 2.4.2.17
   ATP + 5-Phospho-alpha-D-ribose 1-diphosphate -> Diphosphate + 1-(5-Phosphoribosyl)-ATP  (cytosol)
   Genes: WP_013272645.1

8. Phosphoribosyl-ATP pyrophosphatase, EC 3.6.1.31
   H2O + 1-(5-Phosphoribosyl)-ATP -> H+ + Diphosphate + 1-(5-Phosphoribosyl)-AMP  (cytosol)
   Genes: WP_013272649.1

9. Phosphoribosyl-AMP cyclohydrolase, EC 3.5.4.19
   H2O + 1-(5-Phosphoribosyl)-AMP -> 1-(5-Phosphoribosyl)-5-[(5-phosphoribosylamino)methylideneamino]imidazole-4-carboxamide  (cytosol)
   Genes: WP_013272649.1

10. 1-(5-phosphoribosyl)-5-[(5-phosphoribosylamino)methylideneamino)imidazole-4-carboxamide isomerase, EC 5.3.1.16
   1-(5-Phosphoribosyl)-5-[(5-phosphoribosylamino)methylideneamino]imidazole-4-carboxamide <-> 5-[(5-phospho-1-deoxyribulos-1-ylamino)methylideneamino]-1-(5-phosphoribosyl)imidazole-4-carboxamide  (cytosol)
   Genes: WP_013272648.1

11. Imidazole-glycerol-3-phosphate synthase, EC 4.1.3.-
   L-Glutamine + 5-[(5-phospho-1-deoxyribulos-1-ylamino)methylideneamino]-1-(5-phosphoribosyl)imidazole-4-carboxamide -> 5-Amino-1-(5-Phospho-D-ribosyl)imidazole-4-carboxamide + D-erythro-1-(Imidazol-4-yl)glycerol 3-phosphate + L-Glutamate + H+  (cytosol)
   Genes: WP_013273967.1 or (WP_013273967.1 and WP_013273968.1)

12. Imidazoleglycerol-phosphate dehydratase, EC 4.2.1.19
   D-erythro-1-(Imidazol-4-yl)glycerol 3-phosphate -> H2O + 3-(Imidazol-4-yl)-2-oxopropyl phosphate  (cytosol)
   Genes: WP_013272647.1